One subsystem of BF (cumbof/muODE), a genome-scale metabolic model of an organism or community that the file does not name: 40 reactions and 12 genes.

1. Butyryl-[acyl-carrier protein]:malonyl-CoA C-acyltransferase(decarboxylating, oxoacyl- and enoyl-reducing), EC 2.3.1.85, 2.3.1.86
   H+ + NADH + But-2-enoyl-[acyl-carrier protein] → NAD + Butyryl-ACP  (cytosol)
   Genes: CR626927_1_1323 or CR626927_1_305 or CR626927_1_4193 or CR626927_1_453

2. butyryl-[acyl-carrier protein]:malonyl-[acyl-carrier-protein] C-acyltransferase (decarboxylating), EC 2.3.1.85, 2.3.1.86
   H+ + Butyryl-ACP + Malonyl-acyl-carrierprotein- → CO2 + 3-Oxohexanoyl-[acp] + ACP  (cytosol)
   Genes: CR626927_1_167 or CR626927_1_2978 or CR626927_1_305 or CR626927_1_3833 or CR626927_1_4193 or CR626927_1_453

3. (3R)-3-Hydroxyhexanoyl-[acyl-carrier-protein]:NADP+ oxidoreductase, EC 2.3.1.85, 2.3.1.86
   NADP + D-3-Hydroxyhexanoyl-[acp] ⇌ H+ + NADPH + 3-Oxohexanoyl-[acp]  (cytosol)
   Genes: CR626927_1_305 or CR626927_1_4193 or CR626927_1_453

4. acetyl-CoA:[acyl-carrier-protein] S-acetyltransferase, EC 2.3.1.85, 2.3.1.86
   Acetyl-CoA + ACP ⇌ CoA + Acetyl-ACP  (cytosol)
   Genes: CR626927_1_2978 or CR626927_1_305 or CR626927_1_3833 or CR626927_1_4193 or CR626927_1_453

5. Acyl-[acyl-carrier-protein]:malonyl-[acyl-carrier-protein] C-acyltransferase (decarboxylating), EC 2.3.1.85, 2.3.1.86
   H+ + Malonyl-acyl-carrierprotein- + Acetyl-ACP → CO2 + Acetoacetyl-ACP + ACP  (cytosol)
   Genes: CR626927_1_167 or CR626927_1_2978 or CR626927_1_305 or CR626927_1_3833 or CR626927_1_4193 or CR626927_1_453

6. (3R)-3-Hydroxybutanoyl-[acyl-carrier protein]:NADP+ oxidoreductase, EC 2.3.1.85, 2.3.1.86
   NADP + (R)-3-Hydroxybutanoyl-[acyl-carrier protein] ⇌ H+ + NADPH + Acetoacetyl-ACP  (cytosol)
   Genes: CR626927_1_305 or CR626927_1_4193 or CR626927_1_453

7. Malonyl-CoA:[acyl-carrier-protein] S-malonyltransferase, EC 2.3.1.85, 2.3.1.86
   Malonyl-CoA + ACP → CoA + Malonyl-acyl-carrierprotein-  (cytosol)
   Genes: CR626927_1_2274 or CR626927_1_305 or CR626927_1_4193 or CR626927_1_453

8. Octanoyl-[acyl-carrier protein]:malonyl-[acyl-carrier-protein] C-acyltransferase (decarboxylating), EC 2.3.1.85, 2.3.1.86
   H+ + Octanoyl-ACP + Malonyl-acyl-carrierprotein- → CO2 + 3-oxodecanoyl-acp + ACP  (cytosol)
   Genes: CR626927_1_167 or CR626927_1_2978 or CR626927_1_305 or CR626927_1_3833 or CR626927_1_4193 or CR626927_1_453

9. (3R)-3-Hydroxydecanoyl-[acyl-carrier-protein]:NADP+ oxidoreductase, EC 2.3.1.85, 2.3.1.86
   H+ + NADPH + 3-oxodecanoyl-acp → NADP + (R)-3-Hydroxydecanoyl-[acyl-carrier protein]  (cytosol)
   Genes: CR626927_1_305 or CR626927_1_4193 or CR626927_1_453

10. (3R)-3-Hydroxybutanoyl-[acyl-carrier-protein] hydro-lyase, EC 2.3.1.85, 2.3.1.86
   (R)-3-Hydroxydecanoyl-[acyl-carrier protein] ⇌ H2O + (2E)-Decenoyl-[acp]  (cytosol)
   Genes: CR626927_1_305 or CR626927_1_4193 or CR626927_1_453 or CR626927_1_789

11. Decanoyl-[acyl-carrier protein]:malonyl-CoA C-acyltransferase(decarboxylating, oxoacyl- and enoyl-reducing), EC 2.3.1.85, 2.3.1.86
   H+ + NADH + (2E)-Decenoyl-[acp] → NAD + Decanoyl-ACP  (cytosol)
   Genes: CR626927_1_1323 or CR626927_1_305 or CR626927_1_4193 or CR626927_1_453

12. Decanoyl-[acyl-carrier protein]:malonyl-[acyl-carrier-protein] C-acyltransferase (decarboxylating), EC 2.3.1.85, 2.3.1.86
   H+ + Decanoyl-ACP + Malonyl-acyl-carrierprotein- → CO2 + 3-oxododecanoyl-acp + ACP  (cytosol)
   Genes: CR626927_1_167 or CR626927_1_2978 or CR626927_1_305 or CR626927_1_3833 or CR626927_1_4193 or CR626927_1_453

13. (3R)-3-Hydroxydodecanoyl-[acyl-carrier-protein]:NADP+ oxidoreductase, EC 2.3.1.85, 2.3.1.86
   NADP + D-3-Hydroxydodecanoyl-[acp] ⇌ H+ + NADPH + 3-oxododecanoyl-acp  (cytosol)
   Genes: CR626927_1_305 or CR626927_1_4193 or CR626927_1_453

14. fatty-acyl-ACP hydrolase, EC 3.1.2.14
   H2O + Decanoyl-ACP → H+ + ACP + Decanoate  (cytosol)

15. Decanoyl-[acyl-carrier protein]:malonyl-CoA C-acyltransferase(decarboxylating, oxoacyl- and enoyl-reducing and thioester-hydrolysing), EC 2.3.1.85, 2.3.1.86
   H+ + NADPH + (2E)-Decenoyl-[acp] → NADP + Decanoyl-ACP  (cytosol)
   Genes: CR626927_1_1323 or CR626927_1_305 or CR626927_1_4193 or CR626927_1_453

16. Tetradecanoyl-[acyl-carrier protein]:malonyl-[acyl-carrier-protein] C-acyltransferase (decarboxylating), EC 2.3.1.85, 2.3.1.86
   H+ + Myristoyl-ACP + Malonyl-acyl-carrierprotein- → CO2 + 3-oxohexadecanoyl-acp + ACP  (cytosol)
   Genes: CR626927_1_167 or CR626927_1_2978 or CR626927_1_305 or CR626927_1_3833 or CR626927_1_4193 or CR626927_1_453

17. (3R)-3-Hydroxypalmitoyl-[acyl-carrier-protein]:NADP+ oxidoreductase, EC 2.3.1.85, 2.3.1.86
   NADP + R-3-hydroxypalmitoyl-acyl-carrierprotein- ⇌ H+ + NADPH + 3-oxohexadecanoyl-acp  (cytosol)
   Genes: CR626927_1_305 or CR626927_1_4193 or CR626927_1_453

18. dodecanoyl-[acyl-carrier-protein]:malonyl-[acyl-carrier-protein] C-acyltransferase (decarboxylating), EC 2.3.1.85, 2.3.1.86
   H+ + Dodecanoyl-ACP + Malonyl-acyl-carrierprotein- → CO2 + 3-oxotetradecanoyl-acp + ACP  (cytosol)
   Genes: CR626927_1_167 or CR626927_1_2978 or CR626927_1_305 or CR626927_1_3833 or CR626927_1_4193 or CR626927_1_453

19. (3R)-3-Hydroxytetradecanoyl-[acyl-carrier-protein]:NADP+ oxidoreductase, EC 2.3.1.85, 2.3.1.86
   NADP + HMA ⇌ H+ + NADPH + 3-oxotetradecanoyl-acp  (cytosol)
   Genes: CR626927_1_305 or CR626927_1_4193 or CR626927_1_453

20. hexanoyl-[acyl-carrier protein]:malonyl-[acyl-carrier-protein] C-acyltransferase (decarboxylating), EC 2.3.1.85, 2.3.1.86
   H+ + Hexanoyl-ACP + Malonyl-acyl-carrierprotein- → CO2 + 3-oxooctanoyl-acp + ACP  (cytosol)
   Genes: CR626927_1_167 or CR626927_1_2978 or CR626927_1_305 or CR626927_1_3833 or CR626927_1_4193 or CR626927_1_453

21. (3R)-3-Hydroxyoctanoyl-[acyl-carrier-protein]:NADP+ oxidoreductase, EC 2.3.1.85, 2.3.1.86
   NADP + (R)-3-Hydroxyoctanoyl-[acyl-carrier protein] ⇌ H+ + NADPH + 3-oxooctanoyl-acp  (cytosol)
   Genes: CR626927_1_305 or CR626927_1_4193 or CR626927_1_453

22. Dodecanoyl-[acyl-carrier protein]:malonyl-CoA C-acyltransferase(decarboxylating, oxoacyl- and enoyl-reducing), EC 2.3.1.85, 2.3.1.86
   H+ + NADH + (2E)-Dodecenoyl-[acp] → NAD + Dodecanoyl-ACP  (cytosol)
   Genes: CR626927_1_1323 or CR626927_1_305 or CR626927_1_4193 or CR626927_1_453

23. Dodecanoyl-[acyl-carrier-protein] hydrolase, EC 3.1.2.21
   H2O + Dodecanoyl-ACP → H+ + ACP + ddca  (cytosol)
   Genes: CR626927_1_1211 or CR626927_1_1995 or CR626927_1_3795

24. (3R)-3-Hydroxybutanoyl-[acyl-carrier-protein] hydro-lyase, EC 2.3.1.85, 2.3.1.86
   D-3-Hydroxyhexanoyl-[acp] ⇌ H2O + (2E)-Hexenoyl-[acp]  (cytosol)
   Genes: CR626927_1_305 or CR626927_1_4193 or CR626927_1_453 or CR626927_1_789

25. Hexanoyl-[acyl-carrier protein]:malonyl-CoA C-acyltransferase(decarboxylating, oxoacyl- and enoyl-reducing), EC 2.3.1.85, 2.3.1.86
   H+ + NADH + (2E)-Hexenoyl-[acp] → NAD + Hexanoyl-ACP  (cytosol)
   Genes: CR626927_1_1323 or CR626927_1_305 or CR626927_1_4193 or CR626927_1_453

26. Hexanoyl-[acyl-carrier protein]:oxoacyl- and enoyl-reducing and thioester-hydrolysing), EC 2.3.1.85, 2.3.1.86
   H+ + NADPH + (2E)-Hexenoyl-[acp] → NADP + Hexanoyl-ACP  (cytosol)
   Genes: CR626927_1_1323 or CR626927_1_305 or CR626927_1_4193 or CR626927_1_453

27. (3R)-3-Hydroxypalmitoyl-[acyl-carrier-protein] hydro-lyase, EC 2.3.1.85, 2.3.1.86
   R-3-hydroxypalmitoyl-acyl-carrierprotein- ⇌ H2O + (2E)-Hexadecenoyl-[acp]  (cytosol)
   Genes: CR626927_1_305 or CR626927_1_4193 or CR626927_1_453 or CR626927_1_789

28. Hexadecanoyl-[acyl-carrier protein]:malonyl-CoA C-acyltransferase(decarboxylating, oxoacyl- and enoyl-reducing), EC 2.3.1.85, 2.3.1.86
   H+ + NADH + (2E)-Hexadecenoyl-[acp] → NAD + hexadecanoyl-acp  (cytosol)
   Genes: CR626927_1_1323 or CR626927_1_305 or CR626927_1_4193 or CR626927_1_453

29. Hexadecanoyl-[acyl-carrier protein:malonyl-CoA C-acyltransferase(decarboxylating, oxoacyl- and enoyl-reducing and thioester-hydrolysing), EC 2.3.1.85, 2.3.1.86
   H+ + NADPH + (2E)-Hexadecenoyl-[acp] → NADP + hexadecanoyl-acp  (cytosol)
   Genes: CR626927_1_1323 or CR626927_1_305 or CR626927_1_4193 or CR626927_1_453

30. (3R)-3-Hydroxybutanoyl-[acyl-carrier-protein] hydro-lyase, EC 2.3.1.85, 2.3.1.86
   (R)-3-Hydroxyoctanoyl-[acyl-carrier protein] → H2O + (2E)-Octenoyl-[acp]  (cytosol)
   Genes: CR626927_1_305 or CR626927_1_4193 or CR626927_1_453 or CR626927_1_789

31. Octanoyl-[acyl-carrier protein]:malonyl-CoA C-acyltransferase(decarboxylating, oxoacyl- and enoyl-reducing), EC 2.3.1.85, 2.3.1.86
   H+ + NADH + (2E)-Octenoyl-[acp] → NAD + Octanoyl-ACP  (cytosol)
   Genes: CR626927_1_1323 or CR626927_1_305 or CR626927_1_4193 or CR626927_1_453

32. fatty-acyl-ACP hydrolase, EC 3.1.2.14
   H2O + Octanoyl-ACP → H+ + ACP + octanoate  (cytosol)

33. Octanoyl-[acyl-carrier protein]:malonyl-CoA C-acyltransferase(decarboxylating, oxoacyl- and enoyl-reducing and thioester-hydrolysing), EC 2.3.1.85, 2.3.1.86
   H+ + NADPH + (2E)-Octenoyl-[acp] → NADP + Octanoyl-ACP  (cytosol)
   Genes: CR626927_1_1323 or CR626927_1_305 or CR626927_1_4193 or CR626927_1_453

34. (3R)-3-Hydroxypalmitoyl-[acyl-carrier-protein] hydro-lyase, EC 2.3.1.85, 2.3.1.86
   HMA ⇌ H2O + (2E)-Tetradecenoyl-[acp]  (cytosol)
   Genes: CR626927_1_305 or CR626927_1_4193 or CR626927_1_453 or CR626927_1_789

35. Tetradecanoyl-[acyl-carrier protein]:malonyl-CoA C-acyltransferase(decarboxylating, oxoacyl- and enoyl-reducing), EC 2.3.1.85, 2.3.1.86
   H+ + NADH + (2E)-Tetradecenoyl-[acp] → NAD + Myristoyl-ACP  (cytosol)
   Genes: CR626927_1_1323 or CR626927_1_305 or CR626927_1_4193 or CR626927_1_453

36. fatty-acyl-ACP hydrolase, EC 3.1.2.14
   H2O + Myristoyl-ACP → H+ + ACP + Myristic acid  (cytosol)

37. Tetradecanoyl-[acyl-carrier protein]:malonyl-CoA C-acyltransferase(decarboxylating, oxoacyl- and enoyl-reducing and thioester-hydrolysing), EC 2.3.1.85, 2.3.1.86
   H+ + NADPH + (2E)-Tetradecenoyl-[acp] → NADP + Myristoyl-ACP  (cytosol)
   Genes: CR626927_1_1323 or CR626927_1_305 or CR626927_1_4193 or CR626927_1_453

38. Dodecanoyl-[acyl-carrier protein]: malonyl-CoA C-acyltransferase(decarboxylating, oxoacyl- and enoyl-reducing and thioester-hydrolysing), EC 2.3.1.85, 2.3.1.86
   H+ + NADPH + (2E)-Dodecenoyl-[acp] → NADP + Dodecanoyl-ACP  (cytosol)
   Genes: CR626927_1_1323 or CR626927_1_305 or CR626927_1_4193 or CR626927_1_453

39. fatty-acyl-ACP hydrolase, EC 3.1.2.14
   H2O + Octadecanoyl-ACP → H+ + ACP + ocdca  (cytosol)

40. RXN-9548, EC 3.1.2.14
   H2O + Stearoyl-[acyl-carrier protein] → H+ + ACP + ocdca  (cytosol)

Genes: CR626927_1_1323, CR626927_1_305, CR626927_1_4193, CR626927_1_453, CR626927_1_789, CR626927_1_167, CR626927_1_2978, CR626927_1_3833, CR626927_1_2274, CR626927_1_1211, CR626927_1_1995, CR626927_1_3795

Subsystem: palmitate biosynthesis I (type I fatty acid synthase)